Organism: Bos taurus
Category: Metabolite Pathway / Metabolic
Propagated by homology from SMP0038330

Summary
A triglyceride (TG, triacylglycerol, TAG, or triacylglyceride) is an ester derived from glycerol and three fatty acids. Triglycerides are the main constituents of body fat in humans and other animals, as well as vegetable fat. They are also present in the blood to enable the bidirectional transference of adipose fat and blood glucose from the liver, and are a major component of human skin oils (Wikipedia). De novo biosynthesis of triglycerides is also known as the phosphatidic acid pathway, and it is mainly associated with the liver and adipose tissue. All membrane-localized enzymes are coloured dark green in the image. First, dihydroxyacetone phosphate (or glycerone phosphate) from glycolysis is used by the cytosolic enzyme glycerol-3-phosphate dehydrogenase [NAD(+)] to synthesize sn-glycerol 3-phosphate. Second, the mitochondrial outer membrane enzyme glycerol-3-phosphate acyltransferase esterifies an acyl-group to the sn-1 position of sn-glycerol 3-phosphate to form 1-acyl-sn-glycerol 3-phosphate (lysophosphatidic acid or LPA). The next three steps are localized to the endoplasmic reticulum membrane. The enzyme 1-acyl-sn-glycerol-3-phosphate acyltransferase converts LPA into phosphatidic acid (1,2-diacyl-sn-glycerol 3-phosphate) by esterifying an acyl-group to the sn-2 position of the glycerol backbone. Next, magnesium-dependent phosphatidate phosphatase catalyzes the conversion of phosphatidic acid into diacylglycerol. Last, the enzyme diacylglycerol O-acyltransferase synthesizes triacylglycerol from diacylglycerol and a fatty acyl-CoA.

Proteins
Glycerol-3-phosphate dehydrogenase [NAD(+)], cytoplasmic (GPD1, Q5EA88); Dihydroxyacetone phosphate acyltransferase (GNPAT, A4IF87); Lipin 1 (LPIN1, E1BPE8); Diacylglycerol O-acyltransferase 1 (DGAT1, Q8MK44); 1-acyl-sn-glycerol-3-phosphate acyltransferase alpha (AGPAT1, Q95JH2)

Metabolites
Anteisoheneicosanoyl-CoA; Coenzyme A; DG(a-21:0/a-21:0/0:0); Dihydroxyacetone phosphate; Glycerol 3-phosphate; Hydrogen Ion; LPA(a-21:0/0:0); NAD; NADH; PA(a-21:0/a-21:0); Phosphate; TG(a-21:0/a-21:0/13:0); Tridecanoyl-CoA; Water

Reactions
1. NADH + Dihydroxyacetone phosphate + Hydrogen Ion => NAD + Glycerol 3-phosphate; catalysed by Glycerol-3-phosphate dehydrogenase [NAD(+)], cytoplasmic (GPD1)
2. Anteisoheneicosanoyl-CoA + Glycerol 3-phosphate => Coenzyme A + LPA(a-21:0/0:0); catalysed by Dihydroxyacetone phosphate acyltransferase (GNPAT)
3. Transport: LPA(a-21:0/0:0) [Mitochondrial Outer Membrane] => LPA(a-21:0/0:0) [Endoplasmic Reticulum Membrane]
4. Anteisoheneicosanoyl-CoA + LPA(a-21:0/0:0) => Coenzyme A + PA(a-21:0/a-21:0); catalysed by 1-acyl-sn-glycerol-3-phosphate acyltransferase alpha (AGPAT1)
5. Water + PA(a-21:0/a-21:0) => DG(a-21:0/a-21:0/0:0) + Phosphate; catalysed by Lipin 1 (LPIN1)
6. DG(a-21:0/a-21:0/0:0) + Tridecanoyl-CoA => Coenzyme A + TG(a-21:0/a-21:0/13:0); catalysed by Diacylglycerol O-acyltransferase 1 (DGAT1)

Linked pathways
Glycolysis via Dihydroxyacetone phosphate

References
PMID 8944226, PMID 16305752, PMID 11860120, PMID 19393038, PMID 11827942, PMID 12077321

Pathway: De Novo Triacylglycerol Biosynthesis TG(a-21:0/a-21:0/13:0) (SMP0110552, PW111595)